# Penicillin and cephalosporin biosynthesis - Janthinobacterium sp. Marseille
KEGG pathway mms00311
Organism: Janthinobacterium sp. Marseille (Prokaryotes > Bacteria > Betaproteobacteria > Janthinobacterium)
Projected from a reference pathway through KEGG orthologs, so not all of it need apply to this organism.
Only part of this genome's gene assignments is listed here.
Class: Metabolism > Biosynthesis of other secondary metabolites

Penicillins (Penams) and cephalosporins (cephems) are beta-lactam antibiotics containing 6-aminopenicillanate (6-APA) and 7-aminocephalosporanate (7-ACA) nuclei, respectively. 6-APA and 7-ACA are key intermediates for a variety of semisynthetic penicillin and cephalosporin derivatives. Penicillins are produced only by fungi, while cephalosporins (including cephamycins) are produced by fungi and bacteria. Both antibiotics are synthesized from L-2-aminoadipate, L-cysteine and L-valine through a common pathway. It starts with the condensation of these three amino acids by the non-ribosomal peptide synthetase to form the tripeptide delta-(L-2-aminoadipyl)-L-cysteinyl-D-valine (ACV). The linear ACV tripeptide is then converted to bicyclic isopenicillin N by isopenicillin N synthase, in which the beta-lactam ring is formed. Isopenicillin N is the branch point of penicillin and cephalosporin pathways.

Reactions
- Penicillin => Penicilloic acid. Penicillin + H2O <=> Penicilloic acid (R06363, EC 3.5.2.6). Catalysed by beta-lactamase class A: penP (mma_0570).
